Pyrimidine synthesis in Helicobacter pylori Hp M2
Subsystem of AGORA2 Helicobacter pylori Hp M2, a genome-scale metabolic model of Helicobacter pylori Hp M2, version 2.01. It holds 9 reactions and 11 genes.
Reactions are grouped by the subsystem they have in other AGORA2 strains.

- 2 ATP + L-glutamine + H2O + Bicarbonate => 2 ADP + Carbamoyl phosphate + L-glutamate + 2 H+ + phosphate in the cytoplasm. Carbamoyl-Phosphate Synthase (Glutamine-Hydrolysing) (EC 6.3.5.5), encoded by 992118.3.1081_1.peg or 992118.3.1328_4.peg. Rhea 18636; KEGG R00575; MetaNetX MNXR96485.
- L-aspartate + Carbamoyl phosphate => N-Carbamoyl-L-aspartate + H+ + phosphate in the cytoplasm. aspartate carbamoyltransferase (EC 2.1.3.2), encoded by 992118.3.433_5.peg. Rhea 20016; KEGG R01397; MetaNetX MNXR96080.
- (S)-dihydroorotate + H2O <=> N-Carbamoyl-L-aspartate + H+ in the cytoplasm. Dihydroorotase (EC 3.5.2.3), encoded by 992118.3.729_6.peg. Rhea 24299; KEGG R01993; MetaNetX MNXR97428.
- ATP + L-glutamine + H2O + UTP => ADP + CTP + L-glutamate + 2 H+ + phosphate in the cytoplasm. CTP Synthase (Glutamine) (EC 6.3.4.2), encoded by 992118.3.415_19.peg. Rhea 26429; KEGG R00573; MetaNetX MNXR96945.
- (S)-dihydroorotate + Ubiquinone-8 => Orotate + Ubiquinol-8 in the cytoplasm. dihydoorotic acid dehydrogenase (quinone8) (EC 1.3.5.2), encoded by 992118.3.508_7.peg. MetaNetX MNXR68704.
- Orotate + 5-Phospho-alpha-D-ribose 1-diphosphate => Orotidine 5-phosphate + Diphosphate in the cytoplasm. Orotidine-5-phosphate pyrophosphate phosphoribosyltransferase (EC 2.4.2.10), encoded by 992118.3.1352_13.peg. MetaNetX MNXR69599.
- H+ + Orotidine 5-phosphate => CO2 + UMP in the cytoplasm. Orotidine-5-Phosphate Decarboxylase (EC 4.1.1.23), encoded by 992118.3.73_14.peg. Rhea 11599; KEGG R00965; MetaNetX MNXR102190.
- (S)-dihydroorotate + Menaquinone 8 => Menaquinol 8 + Orotate in the cytoplasm. dihydroorotic acid (menaquinone-8) (EC 1.3.5.2), encoded by 992118.3.508_7.peg. MetaNetX MNXR26702.
- alpha-D-Ribose 5-phosphate + uracil <=> H2O + Pseudouridine 5-phosphate in the cytoplasm. yUMP synthetase (EC 4.2.1.70), encoded by (unknown gene and AYS02_RS02695) or unknown genes and AYS02_RS07620 and unknown gene and AYS02_RS04335 and unknown gene). MetaNetX MNXR70083.